Inorganic Ion Transport and Metabolism in Limosilactobacillus reuteri
Subsystem of Lreu_ca_gp_0531 (Lactobacillus_reuteri_MM41A_GEM), a genome-scale metabolic model of Limosilactobacillus reuteri. It holds 20 reactions and 13 genes.
The model file names no subsystems; reactions are grouped by the subsystem or pathway that their identifiers have in BiGG, VMH, KEGG or MetaCyc, so a group may be only a fragment of its pathway.

reaction | equation | compartment | EC | gene rule | PMID
CLt3_2pp: Chloride transport out via proton antiport (2:1) (periplasm) | 2 Chloride [periplasm] + H+ [cytosol] -> 2 Chloride [cytosol] + H+ [periplasm] | several | - | G_MBLCLPDI_00432 | -
FE2abcpp: Iron (II) transport via ABC system (periplasm) | ATP [cytosol] + Fe2+ [periplasm] + H2O [cytosol] -> ADP [cytosol] + Fe2+ [cytosol] + H+ [cytosol] + Phosphate [cytosol] | several | - | G_MBLCLPDI_01645 | -
MG2uabcpp: Magnesium (Mg+2) ABC transporter (ubtake, periplasm) | ATP [cytosol] + H2O [cytosol] + Magnesium [periplasm] -> ADP [cytosol] + H+ [cytosol] + Magnesium [cytosol] + Phosphate [cytosol] | several | 3.6.3.2 | G_MBLCLPDI_02090 | -
N2Otpp: Nitrious oxide transport (diffusion) | Nitrous oxide [periplasm] <-> Nitrous oxide [cytosol] | several | - | unknown gene | -
NH4tpp: Ammonia reversible transport (periplasm) | Ammonium [periplasm] <-> Ammonium [cytosol] | several | - | unknown gene | -
NO3t7pp: Nitrate transport in via nitrite antiport (periplasm) | Nitrite [cytosol] + Nitrate [periplasm] -> Nitrite [periplasm] + Nitrate [cytosol] | several | - | - | -
O2tpp: O2 transport via diffusion (periplasm) | O2 [periplasm] <-> O2 [cytosol] | several | - | unknown gene | -
PIuabcpp: Phosphate transport via ABC system (uptake, periplasm) | ATP [cytosol] + H2O [cytosol] + Phosphate [periplasm] -> ADP [cytosol] + H+ [cytosol] + 2 Phosphate [cytosol] | several | 3.6.3.27 | G_MBLCLPDI_01723 | -
TSULabcpp: Thiosulfate transport via ABC system (periplasm) | ATP [cytosol] + H2O [cytosol] + Thiosulfate [periplasm] -> ADP [cytosol] + H+ [cytosol] + Phosphate [cytosol] + Thiosulfate [cytosol] | several | 3.6.3.25 | G_MBLCLPDI_01568 or G_MBLCLPDI_01706 | -
CD2t3pp: Cadmium (Cd+2) transport out via proton antiport (periplasm) | Cadmium [cytosol] + H+ [periplasm] -> Cadmium [periplasm] + H+ [cytosol] | several | - | G_MBLCLPDI_01664 | -
CD2tpp: Cadmium (+2) transport in via permease (no H+) | Cadmium [periplasm] -> Cadmium [cytosol] | several | - | - | -
COBALT2abcpp: Cobalt (Co+2) ABC transporter (periplasm) | ATP [cytosol] + Co2+ [cytosol] + H2O [cytosol] -> ADP [cytosol] + Co2+ [periplasm] + H+ [cytosol] + Phosphate [cytosol] | several | - | G_MBLCLPDI_00195 | -
Cobalt2abcppI: Cobalt II transport via ABC system periplasm I | ATP [cytosol] + Co2+ [periplasm] + H2O [cytosol] -> ADP [cytosol] + Co2+ [cytosol] + H+ [cytosol] + Phosphate [cytosol] | several | - | G_MBLCLPDI_01706 or G_MBLCLPDI_01865 | -
COBALT2t3pp: Cobalt (Co+2) transport out via proton antiport (periplasm) | Co2+ [cytosol] + H+ [periplasm] -> Co2+ [periplasm] + H+ [cytosol] | several | - | G_MBLCLPDI_01664 | -
MN2t3pp: Manganese (Mn+2) transport out via proton antiport (periplasm) | H+ [periplasm] + Mn2+ [cytosol] -> H+ [cytosol] + Mn2+ [periplasm] | several | - | G_MBLCLPDI_01664 | -
MNabc_1: Manganese Mn2 transport via ABC system periplasm | ATP [cytosol] + H2O [cytosol] + Mn2+ [periplasm] -> ADP [cytosol] + H+ [cytosol] + Mn2+ [cytosol] + Phosphate [cytosol] | several | 3.6.3.35 | G_MBLCLPDI_00381 | -
NI2t3pp: Nickle (Ni+2) transport out via proton antiport (periplasm) | H+ [periplasm] + Nickel [cytosol] -> H+ [cytosol] + Nickel [periplasm] | several | - | G_MBLCLPDI_01664 | -
NI2uabcpp: Nickel transport via ABC system (uptake, periplasm) | ATP [cytosol] + H2O [cytosol] + Nickel [periplasm] -> ADP [cytosol] + H+ [cytosol] + Nickel [cytosol] + Phosphate [cytosol] | several | 3.6.3.24 | G_MBLCLPDI_01706 | -
ZN2t3pp: Zinc (Zn+2) transport out via proton antiport (periplasm) | H+ [periplasm] + Zinc [cytosol] -> H+ [cytosol] + Zinc [periplasm] | several | - | G_MBLCLPDI_01664 | -
ZNabcpp: Zinc (Zn+2) transport via ABC system (periplasm) | ATP [cytosol] + H2O [cytosol] + Zinc [periplasm] -> ADP [cytosol] + H+ [cytosol] + Phosphate [cytosol] + Zinc [cytosol] | several | 3.6.3.5 | G_MBLCLPDI_00235 or G_MBLCLPDI_00381 or G_MBLCLPDI_01568 or G_MBLCLPDI_01970 or (G_MBLCLPDI_00235 and G_MBLCLPDI_00236) | -